AGORA2 Prevotella intermedia ATCC 25611: Vitamin B12 metabolism
Organism: Prevotella intermedia ATCC 25611
11 reactions and 3 genes.
Reactions are grouped by the subsystem they have in other AGORA2 strains.

- ATP + Cobinamide + H+ <-> Adenosyl cobinamide + triphosphate(5-) in the cytoplasm. Cobinamide adenyltransferase (EC 2.5.1.17), encoded by g.207239.CDS.1442 or g.207239.CDS.1496.
- Adenosyl cobinamide + ATP -> Adenosyl cobinamide phosphate + ADP + H+ in the cytoplasm. Adenosyl cobinamide kinase (EC 2.7.1.156), no gene assigned.
- Adenosyl cobinamide phosphate + GTP + H+ -> Adenosine-GDP-cobinamide + Diphosphate in the cytoplasm. Adenosyl cobinamide phosphate guanyltransferase (EC 2.7.1.156), no gene assigned.
- Adenosine-GDP-cobinamide + N1-(alpha-D-ribosyl)-5,6-dimethylbenzimidazole -> Adenosylcobalamin + GMP + H+ in the cytoplasm. Adenosylcobalamin 5-phosphate synthase (EC 3.1.3.73), no gene assigned.
- cobalt-precorrin 8 <-> Cobyrinate in the cytoplasm. precorrin-8X methylmutase (EC 5.4.1.2), encoded by g.207239.CDS.1794.
- ATP + Cob(I)yrinate a,c diamide + H+ -> Adenosyl cobyrinate diamide + triphosphate(5-) in the cytoplasm. cob(I)yrinic acid a,c-diamide adenosyltransferase (EC 2.5.1.17), encoded by g.207239.CDS.1442 or g.207239.CDS.1496.
- H+ + Precorrin 8 -> Hydrogenobyrinate in the cytoplasm. precorrin-8X methylmutase (EC 5.4.1.2), encoded by g.207239.CDS.1794.
- N1-(5-Phospho-alpha-D-ribosyl)-5,6-dimethylbenzimidazole + H2O -> phosphate + N1-(alpha-D-ribosyl)-5,6-dimethylbenzimidazole in the cytoplasm. alpha-ribazole 5-phosphate phosphatase (EC 3.1.3.-), no gene assigned.
- 2 S-Adenosyl-L-methionine + Uroporphyrinogen III -> 2 S-Adenosyl-L-homocysteine + dihydrosirohydrochlorin + H+ in the cytoplasm. uroporphyrinogen methyltransferase (EC 2.1.1.107), no gene assigned.
- dihydrosirohydrochlorin + NAD+ -> H+ + NADH + sirohydrochlorin in the cytoplasm. sirohydrochlorin dehydrogenase (NAD) (EC 1.3.1.76, 2.1.1.107), no gene assigned.
- Fe2+ + sirohydrochlorin -> 3 H+ + Siroheme in the cytoplasm. sirohydrochlorin ferrochelatase (EC 2.1.1.107, 1.3.1.76, 4.99.1.4), no gene assigned.